One subsystem of AGORA 1.03 Bacteroides uniformis ATCC 8492, a genome-scale metabolic model of Bacteroides uniformis ATCC 8492: 21 reactions and 8 genes.

1. arabinotriose arabinosidase
   Arabinotriose + 2 H2O => 3 L-arabinose  (extracellular space)
   Genes: 411479.1.peg.1536 or (411479.1.peg.3213 and 411479.1.peg.3216)

2. Arabinogalactan degradation by beta-galactosidase, endo-arabinofuranosidase and beta-glucuronidase, extracellular/periplasmatic
   Larch arabinogalactan, gal/ara 6:1, small amount of glcur, MW ~ 116000 + 659 H2O => 92 L-arabinose + 552 D-Galactose + 15 D-glucuronate + 15 H+  (extracellular space)

3. alpha-dextrin endo-1,6-alpha-glucosidase/ pullulanase
   Dextran 40, 1,6-alpha-D-Glucan + 40 H2O => 40 Maltose  (extracellular space)

4. Galactomannan degradation, assumed extracellular
   Carob galactomannan, Gal:Man ratio 22/78. 220 gal, 780 man assumed + 999 H2O => 220 D-Galactose + 780 D-Mannose  (extracellular space)

5. Glucomannan degradation, assumed extracellular
   Konjac glucomannan, MW 77,500 (PMID:17962981), Man:Glc ~ 2:1. -> 286 man, 143 glc_D + 428 H2O => 286 D-Galactose + 143 D-glucose  (extracellular space)

6. Inulin degradation, extracellular
   25 H2O + Chicory inulin, 30 monosaccharide units (29 fru, 1 glc) on average => 25 D-Fructose + Kestopentaose (4 fru, 1 glc inulin-type fructo-oligosaccharide)  (extracellular space)

7. Beta-2-1 fructan degradation, extracellular
   4 H2O + Kestopentaose (4 fru, 1 glc inulin-type fructo-oligosaccharide) => 4 D-Fructose + D-glucose  (extracellular space)

8. Beta-2-1 fructan degradation, extracellular
   2 H2O + Kestose (2 fru, 1 glc inulin-type fructo-oligosaccharide) => 2 D-Fructose + D-glucose  (extracellular space)

9. Beta-2-1 fructan degradation, extracellular
   3 H2O + Kestotetraose (3 fru, 1 glc inulin-type fructo-oligosaccharide) => 3 D-Fructose + D-glucose  (extracellular space)

10. Lichenin degradation, assumed extracellular
   169 H2O + Lichenin from Icelandic moss, 170 glucose residues. DOI: 10.1039/JR9570001951 => 170 D-glucose  (extracellular space)

11. Laminarinase (extracellular)
   14 H2O + laminarin (n=30 repeat units, beta -1,3 glc) => 15 Laminaribiose  (extracellular space)

12. laminaribiase (extracellular)
   H2O + Laminaribiose => 2 D-glucose  (extracellular space)

13. Alpha-galactosidase (EC 3.2.1.22)
   H2O + mannotriose (beta-1,4) <=> D-Galactose + Melibiose  (cytosol)
   Genes: 411479.1.peg.2269 or 411479.1.peg.3065

14. a-galactosidase (stachyose)
   H2O + Stachyose <=> D-Galactose + Raffinose  (cytosol)
   Genes: 411479.1.peg.2269 or 411479.1.peg.3065

15. Raffinose galactohydrolase, EC 3.2.1, 3.2.1.22
   H2O + Raffinose => D-Galactose + Sucrose  (cytosol)
   Genes: 411479.1.peg.2269 or 411479.1.peg.3065

16. sucrose hydrolyzing enzyme, EC 2.4.1.10, 2.4.1.4, 2.4.1.9
   H2O + Sucrose => D-Fructose + D-glucose  (cytosol)

17. raffinose hydrolyzing enzyme, EC 3.2.1.26
   H2O + Raffinose => D-Fructose + Melibiose  (cytosol)
   Genes: 411479.1.peg.1349 or (411479.1.peg.1350 and 411479.1.peg.1352)

18. a-galactosidase (melibiose), EC 3.2.1.22
   H2O + Melibiose => D-Galactose + D-glucose  (cytosol)
   Genes: 411479.1.peg.2269 or 411479.1.peg.3065

19. Pectic galactan (potato) degradation, extracellular
   99 H2O + Pectic galactan (potato), gal: arab-L: rmn: galur = 78: 9: 4: 9 (www.megazyme.com). Assumed to consist of 100 sugars per macromo... <Preview truncated at 128 characters> => 2 acetate + 9 L-arabinose + 78 D-Galactose + 9 D-Galacturonate + 2 methanol + 4 L-Rhamnose  (extracellular space)

20. Xylan degradation, assumed extracellular
   527 H2O + Oat spelt xylan, MW 79200 (DOI: 10.1002/masy.200551405) = 528 xyl_D => 528 aldehydo-D-xylose  (extracellular space)

21. Xyluglucan degradation, gut microbiota specific
   1133 H2O + Xyluglucan, PMID:16663672, Fry SC 1989. 600 glc_D, 360 xyl_D, 108 gal, 60 fuc_L, 6 arab_L => 6 L-arabinose + 60 L-fucose + 108 D-Galactose + 600 D-glucose + 360 aldehydo-D-xylose  (extracellular space)

Genes: 411479.1.peg.1536, 411479.1.peg.3213, 411479.1.peg.3216, 411479.1.peg.2269, 411479.1.peg.3065, 411479.1.peg.1349, 411479.1.peg.1350, 411479.1.peg.1352

Subsystem: Plant polysaccharide degradation